Pathway: Metabolic pathways - Montipora foliosa (part 5 of 8)
KEGG pathway mfoo01100
Organism: Montipora foliosa (Eukaryotes > Animals > other Eumetazoa > Cnidarians)
Projected from a reference pathway through KEGG orthologs, so not all of it need apply to this organism.
Only part of this genome's gene assignments is listed here.

Further reactions
  L-Cystathionine <=> L-Cysteine. L-Cystathionine + H2O <=> L-Cysteine + Ammonia + 2-Oxobutanoate (R01001, EC 4.4.1.1). Catalysed by cystathionine gamma-lyase: 137973039.
  Ammonia <=> L-Glutamine. ATP + L-Glutamate + Ammonia <=> ADP + Orthophosphate + L-Glutamine (R00253, EC 6.3.1.2). Catalysed by glutamine synthetase: 137972998.
  (2R)-3-Sulfolactate <=> 3-Sulfopyruvate. (2R)-3-Sulfolactate + NAD+ <=> 3-Sulfopyruvate + NADH + H+ (R07136, EC 1.1.1.37). Catalysed by malate dehydrogenase: 137978396; malate dehydrogenase: 137976219.
  N-Acetylornithine <=> L-Ornithine. N-Acetylornithine + H2O <=> Acetate + L-Ornithine (R00669, EC 3.5.1.14). Catalysed by aminoacylase: 137987740.
  Pantothenate <=> D-4'-Phosphopantothenate. ATP + Pantothenate <=> ADP + D-4'-Phosphopantothenate (R03018, EC 2.7.1.33). Catalysed by type II pantothenate kinase: 138006913.
  Dephospho-CoA <=> CoA. ATP + Dephospho-CoA <=> ADP + CoA (R00130, EC 2.7.1.24). Catalysed by phosphopantetheine adenylyltransferase / dephospho-CoA kinase: 138004036.
  L-Serine <=> Pyruvate. L-Serine <=> Pyruvate + Ammonia (R00220, EC 4.3.1.17, 4.3.1.19). Catalysed by threonine dehydratase: 137973867; L-serine/L-threonine ammonia-lyase: 137976026.
  Spermine <=> 3-Aminopropanal. Spermine + Oxygen + H2O <=> Spermidine + 3-Aminopropanal + Hydrogen peroxide (R09076, EC 1.5.3.16). Catalysed by spermine oxidase: 137997098; polyamine oxidase: 137974284, 138002535.
  3-Aminopropanal <=> beta-Alanine. 3-Aminopropanal + NAD+ + H2O <=> beta-Alanine + NADH + H+ (R00904, EC 1.2.1.3). Catalysed by aldehyde dehydrogenase family 9 member A1: 137993075; aldehyde dehydrogenase family 7 member A1: 137992812.
  L-Glutamate + L-Cysteine <=> gamma-L-Glutamyl-L-cysteine. ATP + L-Glutamate + L-Cysteine <=> ADP + Orthophosphate + gamma-L-Glutamyl-L-cysteine (R00894, EC 6.3.2.2). Catalysed by glutamate---cysteine ligase catalytic subunit: 138003614; glutamate---cysteine ligase regulatory subunit: 137992991.
  GDP-mannose <=> GDP-4-dehydro-6-deoxy-D-mannose. GDP-mannose <=> GDP-4-dehydro-6-deoxy-D-mannose + H2O (R00888, EC 4.2.1.47). Catalysed by GDPmannose 4,6-dehydratase: 137996298.
  N-Acetyl-alpha-D-galactosamine 1-phosphate <=> UDP-N-acetyl-D-galactosamine. UTP + N-Acetyl-alpha-D-galactosamine 1-phosphate <=> Diphosphate + UDP-N-acetyl-D-galactosamine (R10183, EC 2.7.7.83). Catalysed by UDP-N-acetylglucosamine/UDP-N-acetylgalactosamine diphosphorylase: 138000766.
  Androstenedione <=> Testosterone. Testosterone + NAD+ <=> Androstenedione + NADH + H+ (R01836, EC 1.1.1.239). Catalysed by 17beta-estradiol 17-dehydrogenase / 3alpha(17beta)-hydroxysteroid dehydrogenase (NAD+) / 3-oxoacyl-[acyl-carrier protein] reductase alpha subunit: 138012639.
  Testosterone <=> Dihydrotestosterone. Dihydrotestosterone + NADP+ <=> Testosterone + NADPH + H+ (R02497, EC 1.3.1.22). Catalysed by 3-oxo-5-alpha-steroid 4-dehydrogenase 1: 137980073; 3-oxo-5-alpha-steroid 4-dehydrogenase 3 / polyprenol reductase: 137993083.
  Cortisol <=> Cortisone. Cortisol + NADP+ <=> Cortisone + NADPH + H+ (R02836, EC 1.1.1.146). Catalysed by corticosteroid 11-beta-dehydrogenase isozyme 1: 137985415.
  S-Adenosyl-L-methionine <=> S-Adenosyl-L-homocysteine. S-Adenosyl-L-methionine + DNA cytosine <=> S-Adenosyl-L-homocysteine + 5-Methylcytosine in DNA (R04858, EC 2.1.1.37). Catalysed by DNA (cytosine-5)-methyltransferase 1: 137993451; DNA (cytosine-5)-methyltransferase 3: 137968972.
  N-Acetylserotonin <=> Melatonin. S-Adenosyl-L-methionine + N-Acetylserotonin <=> S-Adenosyl-L-homocysteine + Melatonin (R03130, EC 2.1.1.4). Catalysed by acetylserotonin O-methyltransferase: 138000978.
  (S)-Malate <=> Pyruvate + CO2. (S)-Malate + NADP+ <=> Pyruvate + CO2 + NADPH + H+ (R00216, EC 1.1.1.40). Catalysed by malate dehydrogenase (oxaloacetate-decarboxylating)(NADP+): 137996955.
  Sulfate <=> Adenylyl sulfate. ATP + Sulfate <=> Diphosphate + Adenylyl sulfate (R00529, EC 2.7.7.4). Catalysed by 3'-phosphoadenosine 5'-phosphosulfate synthase: 138007330.
  Adenylyl sulfate <=> 3'-Phosphoadenylyl sulfate. ATP + Adenylyl sulfate <=> ADP + 3'-Phosphoadenylyl sulfate (R00509, EC 2.7.1.25). Catalysed by 3'-phosphoadenosine 5'-phosphosulfate synthase: 138007330.
  L-Ornithine <=> L-Glutamate 5-semialdehyde. L-Ornithine + 2-Oxoglutarate <=> L-Glutamate 5-semialdehyde + L-Glutamate (R00667, EC 2.6.1.13). Catalysed by ornithine--oxo-acid transaminase: 138006473.
  5-(2-Hydroxyethyl)-4-methylthiazole <=> 4-Methyl-5-(2-phosphooxyethyl)thiazole. ATP + 5-(2-Hydroxyethyl)-4-methylthiazole <=> ADP + 4-Methyl-5-(2-phosphooxyethyl)thiazole (R04448, EC 2.7.1.50). Catalysed by hydroxyethylthiazole kinase: 137978874.
  Phenylpyruvate <=> L-Phenylalanine. L-Phenylalanine + 2-Oxoglutarate <=> Phenylpyruvate + L-Glutamate (R00694, EC 2.6.1.1, 2.6.1.5). Catalysed by tyrosine aminotransferase: 138008302; aspartate aminotransferase, cytoplasmic: 138007002; aspartate aminotransferase, mitochondrial: 137978996.
  Vitamin D3 <=> Calcidiol. Calcidiol + [Oxidized NADPH---hemoprotein reductase] + H2O <=> Vitamin D3 + [Reduced NADPH---hemoprotein reductase] + Oxygen (R03611, EC 1.14.14.24). Catalysed by vitamin D 25-hydroxylase: 138001018.
  alpha-D-Glucose 6-phosphate <=> D-Glucose 1-phosphate. D-Glucose 1-phosphate <=> alpha-D-Glucose 6-phosphate (R00959, EC 5.4.2.2). Catalysed by phosphoglucomutase: 137973122; phosphoglucomutase / phosphopentomutase: 138000825.
  Phosphatidate <=> CDP-diacylglycerol. CTP + Phosphatidate <=> Diphosphate + CDP-diacylglycerol (R01799, EC 2.7.7.41). Catalysed by phosphatidate cytidylyltransferase: 138001181.
  L-Glutamate 5-semialdehyde <=> L-Glutamate. L-Glutamate 5-semialdehyde + NADP+ + H2O <=> L-Glutamate + NADPH + H+ (R13148, EC 1.2.1.88). Catalysed by 1-pyrroline-5-carboxylate dehydrogenase: 137997898.
  UDP-glucuronate <=> UDP-D-xylose. UDP-glucuronate <=> UDP-D-xylose + CO2 (R01384, EC 4.1.1.35). Catalysed by UDP-glucuronate decarboxylase: 137983370.
  myo-Inositol <=> D-Glucuronate. myo-Inositol + Oxygen <=> D-Glucuronate + H2O (R01184, EC 1.13.99.1). Catalysed by inositol oxygenase: 137974615.
  N-Acetyl-D-glucosamine <=> N-Acetyl-D-glucosamine 6-phosphate. ATP + N-Acetyl-D-glucosamine <=> ADP + N-Acetyl-D-glucosamine 6-phosphate (R01201, EC 2.7.1.59). Catalysed by N-acetylglucosamine kinase: 138006609.
  O-Acetyl-L-serine + Hydrogen sulfide <=> L-Cysteine. O-Acetyl-L-serine + Hydrogen sulfide <=> L-Cysteine + Acetate (R00897, EC 2.5.1.47). Catalysed by cysteine synthase: 137984242.
  L-Ornithine <=> Putrescine. L-Ornithine <=> Putrescine + CO2 (R00670, EC 4.1.1.17). Catalysed by ornithine decarboxylase: 137994616.
  N-Acylsphingosine <=> Glucosylceramide. UDP-glucose + N-Acylsphingosine <=> UDP + Glucosylceramide (R01497, EC 2.4.1.80). Catalysed by ceramide glucosyltransferase: 137973559.
  L-Fucose 1-phosphate <=> GDP-L-fucose. GTP + L-Fucose 1-phosphate <=> Diphosphate + GDP-L-fucose (R01951, EC 2.7.7.30). Catalysed by fucose-1-phosphate guanylyltransferase: 137991974.
  Ubiquinone + NADH + H+ => Ubiquinol + NAD+. Ubiquinone + NADH + H+ + 4 H+ <=> Ubiquinol + NAD+ + 4 H+ (R11945, EC 7.1.1.2). Catalysed by NADH dehydrogenase (ubiquinone) Fe-S protein 1: 138012587; NADH dehydrogenase (ubiquinone) Fe-S protein 2: 137982832; NADH dehydrogenase (ubiquinone) Fe-S protein 3: 137994849; NADH dehydrogenase (ubiquinone) Fe-S protein 7: 137993156; NADH dehydrogenase (ubiquinone) Fe-S protein 8: 137975677; NADH dehydrogenase (ubiquinone) flavoprotein 1: 138004226.
  Ubiquinone + Succinate <=> Ubiquinol + Fumarate (R13223, EC 1.3.5.1). Catalysed by succinate dehydrogenase (ubiquinone) flavoprotein subunit: 138003417; succinate dehydrogenase (ubiquinone) iron-sulfur subunit: 137998054.
  D-Ribose 5-phosphate <=> 5-Phospho-alpha-D-ribose 1-diphosphate. ATP + D-Ribose 5-phosphate <=> AMP + 5-Phospho-alpha-D-ribose 1-diphosphate (R01049, EC 2.7.6.1). Catalysed by ribose-phosphate pyrophosphokinase: 137999529.
  (Glc)3 (GlcNAc)2 (Man)9 (PP-Dol)1 + Protein asparagine <=> Dolichyl diphosphate + (Glc)3 (GlcNAc)2 (Man)9 (Asn)1. Protein asparagine + G00008 <=> Dolichyl diphosphate + G00009 (R05976, EC 2.4.99.18). Catalysed by dolichyl-diphosphooligosaccharide---protein glycosyltransferase: 138004355; dolichyl-diphosphooligosaccharide---protein glycosyltransferase subunit 1 (ribophorin I): 138000496; dolichyl-diphosphooligosaccharide---protein glycosyltransferase subunit 2 (ribophorin II): 138004481.
  ADP + Orthophosphate <=> ATP + H2O. ATP + H2O <=> ADP + Orthophosphate (R00086, EC 3.6.1.15). Catalysed by nucleoside-triphosphatase: 137984602.
  D-Ribose 5-phosphate + D-Glyceraldehyde 3-phosphate + L-Glutamine <=> Pyridoxal phosphate. D-Ribose 5-phosphate + D-Glyceraldehyde 3-phosphate + L-Glutamine <=> Pyridoxal phosphate + L-Glutamate + 3 H2O + Orthophosphate (R10089, EC 4.3.3.6). Catalysed by pyridoxal 5'-phosphate synthase pdxS subunit: 137977716; pyridoxal 5'-phosphate synthase pdxT subunit: 137977718.
  Malonyl-[acyl-carrier protein] + Hexadecanoyl-[acp] <=> 3-Oxostearoyl-[acp]. Hexadecanoyl-[acp] + Malonyl-[acyl-carrier protein] <=> 3-Oxostearoyl-[acp] + Acyl-carrier protein + CO2 (R07762, EC 2.3.1.179). Catalysed by 3-oxoacyl-[acyl-carrier-protein] synthase II: 137967627.
  Tetradecanoyl-[acp] <=> Tetradecanoic acid. Tetradecanoyl-[acp] + H2O <=> Acyl-carrier protein + Tetradecanoic acid (R08159, EC 3.1.2.14). Catalysed by fatty acid synthase, animal type: 137969865.
  Hexadecanoyl-[acp] <=> Hexadecanoic acid. Hexadecanoyl-[acp] + H2O <=> Acyl-carrier protein + Hexadecanoic acid (R01706, EC 2.3.1.85). Catalysed by fatty acid synthase, animal type: 137969865.
  Hexadecanoic acid <=> Palmitoyl-CoA. Palmitoyl-CoA + H2O <=> CoA + Hexadecanoic acid (R01274, EC 3.1.2.2). Catalysed by acyl-coenzyme A thioesterase 1/2/4: 137991721; acyl-coenzyme A thioesterase 7: 137997583.
  Palmitoyl-CoA + Retinol <=> CoA + Retinyl palmitate (R02367, EC 2.3.1.76). Catalysed by diacylglycerol O-acyltransferase 1: 137990751.
  Links Retinyl palmitate and Hexadecanoic acid + Retinol. Retinyl palmitate + H2O <=> Retinol + Hexadecanoic acid (R02368, EC 3.1.1.-). Catalysed by patatin-like phospholipase domain-containing protein 4: 137982875.
  Retinol <=> Retinal. Retinol + NAD+ <=> Retinal + NADH + H+ (R02124, EC 1.1.1.1). Catalysed by S-(hydroxymethyl)glutathione dehydrogenase / alcohol dehydrogenase: 138003321; retinol dehydrogenase 16: 138006711.
  Retinal <=> Retinoate. Retinal + NAD+ + H2O <=> Retinoate + NADH + H+ (R02123, EC 1.2.1.36). Catalysed by retinal dehydrogenase: 137992479.
  Links Retinol and Retinyl ester. Acyl-CoA + Retinol <=> CoA + Retinyl ester (R02366, EC 2.3.1.76). Catalysed by diacylglycerol O-acyltransferase 1: 137990751.
  11-cis-Retinol <=> 11-cis-Retinyl palmitate. Palmitoyl-CoA + 11-cis-Retinol <=> CoA + 11-cis-Retinyl palmitate (R08381, EC 2.3.1.76). Catalysed by diacylglycerol O-acyltransferase 1: 137990751.
  Retinol <=> Retinal. Retinol + NADP+ <=> Retinal + NADPH + H+ (R08379, EC 1.1.1.300, 1.1.1.-). Catalysed by dehydrogenase/reductase SDR family member 4: 137970671, 137993259; retinol dehydrogenase 8: 137973253, 137973363, 137973734, 137973983, 137979218, 137982264; retinol dehydrogenase 13: 137979088.
  CoA <=> Acyl-carrier protein. CoA + Apo-[acyl-carrier protein] <=> Adenosine 3',5'-bisphosphate + Acyl-carrier protein (R01625, EC 2.7.8.-). Catalysed by 4'-phosphopantetheinyl transferase: 138000370.
  Pantetheine 4'-phosphate <=> Dephospho-CoA. Dephospho-CoA + H2O <=> Pantetheine 4'-phosphate + AMP (R03036, EC 3.6.1.9). Catalysed by ectonucleotide pyrophosphatase/phosphodiesterase family member 1/3: 137973717.
  Malonyl-CoA <=> Very-long-chain 3-oxoacyl-CoA. Very-long-chain acyl-CoA + Malonyl-CoA <=> Very-long-chain 3-oxoacyl-CoA + CO2 + CoA (R10825, EC 2.3.1.199). Catalysed by elongation of very long chain fatty acids protein 5: 138004327; elongation of very long chain fatty acids protein 4: 137970000, 137970324, 137972151.
  Acetoacetyl-CoA <=> Acetoacetate. Succinyl-CoA + Acetoacetate <=> Succinate + Acetoacetyl-CoA (R00410, EC 2.8.3.5). Catalysed by 3-oxoacid CoA-transferase: 137974353.
  Acetoacetyl-CoA <=> Acetoacetate. ATP + Acetoacetate + CoA <=> AMP + Diphosphate + Acetoacetyl-CoA (R01357, EC 6.2.1.16). Catalysed by acetoacetyl-CoA synthetase: 137977112.
  Cholesterol <=> Cholesterol sulfate. Cholesterol + Sulfate <=> Cholesterol sulfate + H2O (R08941, EC 3.1.6.2). Catalysed by steryl-sulfatase: 137979976.
  Carnosine <=> beta-Alanyl-N(pi)-methyl-L-histidine. S-Adenosyl-L-methionine + Carnosine <=> S-Adenosyl-L-homocysteine + beta-Alanyl-N(pi)-methyl-L-histidine (R02144, EC 2.1.1.22). Catalysed by carnosine N-methyltransferase: 138008272.
  beta-Alanine <=> Carnosine. Carnosine + H2O <=> beta-Alanine + L-Histidine (R01166, EC 3.4.13.18). Catalysed by cytosolic nonspecific dipeptidase: 137972183.
  3-Oxopropanoate <=> beta-Alanine. beta-Alanine + 2-Oxoglutarate <=> 3-Oxopropanoate + L-Glutamate (R00908, EC 2.6.1.19). Catalysed by 4-aminobutyrate aminotransferase / (S)-3-amino-2-methylpropionate transaminase: 137972055.
  Propanoyl-CoA <=> (S)-Methylmalonyl-CoA. (S)-Methylmalonyl-CoA <=> Propanoyl-CoA + CO2 (R00923, EC 4.1.1.-). Catalysed by ethylmalonyl-CoA/methylmalonyl-CoA decarboxylase: 137993694.
  Methylmalonate <=> (R)-Methylmalonyl-CoA. Methylmalonate + CoA + ATP <=> (R)-Methylmalonyl-CoA + AMP + Diphosphate (R03383, EC 6.2.1.-). Catalysed by malonyl-CoA/methylmalonyl-CoA synthetase: 137985660.
  Propanoyl-CoA <=> 2-Methylacetoacetyl-CoA. Propanoyl-CoA + Acetyl-CoA <=> CoA + 2-Methylacetoacetyl-CoA (R00927, EC 2.3.1.16). Catalysed by acetyl-CoA acyltransferase 2: 138006941; acetyl-CoA acyltransferase: 137977752.
  Propanoyl-CoA <=> Enzyme N6-(S-propyldihydrolipoyl)lysine. Propanoyl-CoA + Enzyme N6-(dihydrolipoyl)lysine <=> CoA + Enzyme N6-(S-propyldihydrolipoyl)lysine (R10998, EC 2.3.1.168). Catalysed by 2-oxoisovalerate dehydrogenase E2 component (dihydrolipoyl transacylase): 137974183.
  2,5-Dichloro-4-oxohex-2-enedioate <=> 2,5-Dichloro-carboxymethylenebut-2-en-4-olide. 2,5-Dichloro-carboxymethylenebut-2-en-4-olide + H2O <=> 2,5-Dichloro-4-oxohex-2-enedioate (R06835, EC 3.1.1.45). Catalysed by carboxymethylenebutenolidase: 137985509.
  L-Glutamate <=> L-Glutamine. L-Glutamine + H2O <=> L-Glutamate + Ammonia (R00256, EC 3.5.1.2, 6.3.5.5). Catalysed by glutaminase: 138002522; carbamoyl-phosphate synthase / aspartate carbamoyltransferase / dihydroorotase: 137977733.
  2-Oxoglutaramate <=> 2-Oxoglutarate. 2-Oxoglutaramate + H2O <=> 2-Oxoglutarate + Ammonia (R00269, EC 3.5.1.3). Catalysed by omega-amidase: 137983941.
  2-Oxoglutarate <=> L-Glutamate. 2 L-Glutamate + NAD+ <=> L-Glutamine + 2-Oxoglutarate + NADH + H+ (R00093, EC 1.4.1.14). Catalysed by glutamate synthase (NADH): 137996932.
  L-Glutamate <=> (S)-1-Pyrroline-5-carboxylate. (S)-1-Pyrroline-5-carboxylate + NAD+ + 2 H2O <=> L-Glutamate + NADH + H+ (R00707, EC 1.2.1.88). Catalysed by 1-pyrroline-5-carboxylate dehydrogenase: 137997898.
  2-Oxoglutarate <=> L-Glutamate. L-Glutamate + NAD+ + H2O <=> 2-Oxoglutarate + Ammonia + NADH + H+ (R00243, EC 1.4.1.3). Catalysed by glutamate dehydrogenase (NAD(P)+): 138007442.
  Glyoxylate <=> Glycolate. Glycolate + NADP+ <=> Glyoxylate + NADPH + H+ (R00465, EC 1.1.1.79). Catalysed by glyoxylate/hydroxypyruvate reductase: 138006331.
  (4R)-4-Hydroxy-2-oxoglutarate <=> L-erythro-4-Hydroxyglutamate. L-erythro-4-Hydroxyglutamate + 2-Oxoglutarate <=> (4R)-4-Hydroxy-2-oxoglutarate + L-Glutamate (R05052, EC 2.6.1.1). Catalysed by aspartate aminotransferase, cytoplasmic: 138007002; aspartate aminotransferase, mitochondrial: 137978996.
  L-erythro-4-Hydroxyglutamate <=> L-1-Pyrroline-3-hydroxy-5-carboxylate. L-1-Pyrroline-3-hydroxy-5-carboxylate + NAD+ + 2 H2O <=> L-erythro-4-Hydroxyglutamate + NADH + H+ (R04444, EC 1.2.1.88). Catalysed by 1-pyrroline-5-carboxylate dehydrogenase: 137997898.
  L-erythro-4-Hydroxyglutamate <=> L-1-Pyrroline-3-hydroxy-5-carboxylate. L-1-Pyrroline-3-hydroxy-5-carboxylate + NADP+ + 2 H2O <=> L-erythro-4-Hydroxyglutamate + NADPH + H+ (R04445, EC 1.2.1.88). Catalysed by 1-pyrroline-5-carboxylate dehydrogenase: 137997898.
  L-erythro-4-Hydroxyglutamate <=> L-4-Hydroxyglutamate semialdehyde. L-erythro-4-Hydroxyglutamate + NADH + H+ <=> L-4-Hydroxyglutamate semialdehyde + NAD+ + H2O (R05051, EC 1.2.1.88). Catalysed by 1-pyrroline-5-carboxylate dehydrogenase: 137997898.
  L-Serine + Glyoxylate <=> Glycine + Hydroxypyruvate. L-Serine + Pyruvate <=> Hydroxypyruvate + L-Alanine (R00585, EC 2.6.1.51). Catalysed by alanine-glyoxylate transaminase / serine-glyoxylate transaminase / serine-pyruvate transaminase: 137996809.
  Pyridoxine <=> Pyridoxine phosphate. ATP + Pyridoxine <=> ADP + Pyridoxine phosphate (R01909, EC 2.7.1.35). Catalysed by pyridoxine kinase: 137997011.
  Pyridoxine <=> Pyridoxine phosphate. Pyridoxine + Orthophosphate <=> Pyridoxine phosphate + H2O (R01911, EC 3.1.3.74). Catalysed by pyridoxal phosphate phosphatase PHOSPHO2: 138013432.
  Hydroxypyruvate <=> 2-Hydroxy-3-oxopropanoate (R01394, EC 5.3.1.22). Catalysed by hydroxypyruvate isomerase: 137967363.
  Glycine <=> L-2-Amino-3-oxobutanoic acid. Acetyl-CoA + Glycine <=> CoA + L-2-Amino-3-oxobutanoic acid (R00371, EC 2.3.1.29). Catalysed by glycine C-acetyltransferase: 138005569.
  Glycine <=> L-Threonine. L-Threonine <=> Glycine + Acetaldehyde (R00751, EC 4.1.2.48). Catalysed by threonine aldolase: 137969652.
  L-Threonine <=> L-2-Amino-3-oxobutanoic acid. L-Threonine + NAD+ <=> L-2-Amino-3-oxobutanoic acid + NADH + H+ (R01465, EC 1.1.1.103). Catalysed by threonine 3-dehydrogenase: 137977619.
  D-Aspartate <=> Oxaloacetate. D-Aspartate + H2O + Oxygen <=> Oxaloacetate + Ammonia + Hydrogen peroxide (R00359, EC 1.4.3.1). Catalysed by D-aspartate oxidase: 137976276.
  Acetate <=> Acetyl adenylate. ATP + Acetate <=> Diphosphate + Acetyl adenylate (R00316, EC 6.2.1.1). Catalysed by acetyl-CoA synthetase: 137976213.
  Acetyl adenylate <=> Acetyl-CoA. Acetyl adenylate + CoA <=> AMP + Acetyl-CoA (R00236, EC 6.2.1.1). Catalysed by acetyl-CoA synthetase: 137976213.
  Acetaldehyde <=> Acetate. Acetaldehyde + NAD+ + H2O <=> Acetate + NADH + H+ (R00710, EC 1.2.1.3). Catalysed by aldehyde dehydrogenase family 9 member A1: 137993075; aldehyde dehydrogenase family 7 member A1: 137992812.
  Pyruvate <=> (R)-Lactate. (R)-Lactate + 2 Ferricytochrome c <=> Pyruvate + 2 Ferrocytochrome c + 2 H+ (R00197, EC 1.1.2.4). Catalysed by D-lactate dehydrogenase (cytochrome): 137993770.
  Acetyl phosphate <=> Acetate. Acetyl phosphate + H2O <=> Acetate + Orthophosphate (R00317, EC 3.6.1.7). Catalysed by acylphosphatase: 137984617.
  Pyruvate <=> Acetyl-CoA. Pyruvate + CoA + NAD+ <=> Acetyl-CoA + CO2 + NADH + H+ (R00209, EC 1.2.1.104). Catalysed by pyruvate dehydrogenase E1 component subunit alpha: 137996682; pyruvate dehydrogenase E1 component subunit beta: 138006614; dihydrolipoyl dehydrogenase: 138000163; pyruvate dehydrogenase E2 component (dihydrolipoyllysine-residue acetyltransferase): 138003758.
  Pyruvate <=> (S)-Lactate. (S)-Lactate + NAD+ <=> Pyruvate + NADH + H+ (R00703, EC 1.1.1.27). Catalysed by L-lactate dehydrogenase: 138000310.
  Pyruvate <=> L-Cysteine. L-Cysteine + H2O <=> Hydrogen sulfide + Pyruvate + Ammonia (R00782, EC 4.4.1.1, 4.4.1.13). Catalysed by kynurenine---oxoglutarate transaminase / cysteine-S-conjugate beta-lyase / glutamine---phenylpyruvate transaminase: 137993626, 137993629; cystathionine gamma-lyase: 137973039.
  L-Cystine <=> Thiocysteine. L-Cystine + H2O <=> Pyruvate + Ammonia + Thiocysteine (R02408, EC 4.4.1.1, 4.4.1.13). Catalysed by kynurenine---oxoglutarate transaminase / cysteine-S-conjugate beta-lyase / glutamine---phenylpyruvate transaminase: 137993626, 137993629; cystathionine gamma-lyase: 137973039.
  L-Cysteate <=> 3-Sulfopyruvate. L-Cysteate + 2-Oxoglutarate <=> 3-Sulfopyruvate + L-Glutamate (R02433, EC 2.6.1.1). Catalysed by aspartate aminotransferase, cytoplasmic: 138007002; aspartate aminotransferase, mitochondrial: 137978996.
  Pyruvate <=> Mercaptopyruvate. Mercaptopyruvate + Thioredoxin <=> Hydrogen sulfide + Pyruvate + Thioredoxin disulfide (R03105, EC 2.8.1.2). Catalysed by thiosulfate/3-mercaptopyruvate sulfurtransferase: 137973024, 137974945.
  D-Cysteine <=> Pyruvate. D-Cysteine + H2O <=> Hydrogen sulfide + Ammonia + Pyruvate (R01874, EC 4.4.1.15). Catalysed by D-cysteine desulfhydrase: 137983177.
  3-Sulfinylpyruvate <=> 3-Sulfino-L-alanine. 3-Sulfino-L-alanine + 2-Oxoglutarate <=> 3-Sulfinylpyruvate + L-Glutamate (R02619, EC 2.6.1.1). Catalysed by aspartate aminotransferase, cytoplasmic: 138007002; aspartate aminotransferase, mitochondrial: 137978996.
  L-Cysteine + [Enzyme]-cysteine <=> [Enzyme]-S-sulfanylcysteine. [Enzyme]-cysteine + L-Cysteine <=> [Enzyme]-S-sulfanylcysteine + L-Alanine (R07460, EC 2.8.1.7). Catalysed by cysteine desulfurase: 138009401.
  Mercaptopyruvate <=> L-Cysteine. L-Cysteine + 2-Oxoglutarate <=> Mercaptopyruvate + Glutamate (R00896, EC 2.6.1.1). Catalysed by aspartate aminotransferase, cytoplasmic: 138007002; aspartate aminotransferase, mitochondrial: 137978996.
  Phosphoenolpyruvate <=> Pyruvate. Nucleoside triphosphate + Pyruvate <=> NDP + Phosphoenolpyruvate (R02320, EC 2.7.1.40). Catalysed by pyruvate kinase: 138008257.
  2-Oxoglutarate <=> Succinyl-CoA. 2-Oxoglutarate + CoA + NAD+ <=> Succinyl-CoA + CO2 + NADH + H+ (R08549, EC 1.2.1.105). Catalysed by 2-oxoglutarate dehydrogenase E1 component: 138004003; dihydrolipoyl dehydrogenase: 138000163; 2-oxoglutarate dehydrogenase E2 component (dihydrolipoamide succinyltransferase): 137979945.
  D-Glutamate <=> D-Glutamine. D-Glutamine + H2O <=> D-Glutamate + Ammonia (R01579, EC 3.5.1.2). Catalysed by glutaminase: 138002522.
  D-Glutamate <=> 5-Oxo-D-proline. D-Glutamate <=> 5-Oxo-D-proline + H2O (R01583, EC 4.2.1.48). Catalysed by D-glutamate cyclase: 137968974, 138003157, 138004071.
  2-Methylpropanoyl-CoA <=> 2-Methylprop-2-enoyl-CoA. 2-Methylpropanoyl-CoA + Acceptor <=> 2-Methylprop-2-enoyl-CoA + Reduced acceptor (R02661, EC 1.3.8.1, 1.3.8.5, 1.3.8.7). Catalysed by butyryl-CoA dehydrogenase: 137976408; acyl-CoA dehydrogenase: 137993207; short-chain 2-methylacyl-CoA dehydrogenase: 138006725.
  2-Methylprop-2-enoyl-CoA <=> (S)-3-Hydroxyisobutyryl-CoA. 2-Methylprop-2-enoyl-CoA + H2O <=> (S)-3-Hydroxyisobutyryl-CoA (R04224, EC 4.2.1.17). Catalysed by enoyl-CoA hydratase: 137970083; enoyl-CoA hydratase / long-chain 3-hydroxyacyl-CoA dehydrogenase: 137975053, 137984681.
  (S)-3-Hydroxyisobutyryl-CoA <=> (S)-3-Hydroxyisobutyrate. (S)-3-Hydroxyisobutyryl-CoA + H2O <=> CoA + (S)-3-Hydroxyisobutyrate (R05064, EC 3.1.2.4). Catalysed by 3-hydroxyisobutyryl-CoA hydrolase: 138012472.
  (S)-3-Hydroxyisobutyrate <=> (S)-Methylmalonate semialdehyde. (S)-3-Hydroxyisobutyrate + NAD+ <=> (S)-Methylmalonate semialdehyde + NADH + H+ (R05066, EC 1.1.1.31). Catalysed by 3-hydroxyisobutyrate dehydrogenase: 137968086.
  (S)-Methylmalonate semialdehyde <=> Propanoyl-CoA. (S)-Methylmalonate semialdehyde + CoA + NAD+ <=> Propanoyl-CoA + CO2 + NADH + H+ (R00935, EC 1.2.1.27). Catalysed by malonate-semialdehyde dehydrogenase (acetylating) / methylmalonate-semialdehyde dehydrogenase: 137985642.
  (S)-Methylmalonate semialdehyde <=> Methylmalonate. (S)-Methylmalonate semialdehyde + NAD+ + H2O <=> Methylmalonate + NADH + H+ (R03869, EC 1.2.1.3). Catalysed by aldehyde dehydrogenase family 9 member A1: 137993075; aldehyde dehydrogenase family 7 member A1: 137992812.
  (S)-Methylmalonate semialdehyde <=> L-3-Aminoisobutanoate. L-3-Aminoisobutanoate + 2-Oxoglutarate <=> (S)-Methylmalonate semialdehyde + L-Glutamate (R04188, EC 2.6.1.22). Catalysed by 4-aminobutyrate aminotransferase / (S)-3-amino-2-methylpropionate transaminase: 137972055.
  2-Methylpropanoyl-CoA <=> [Dihydrolipoyllysine-residue (2-methylpropanoyl)transferase] S-(2-methylpropanoyl)dihydrolipoyllysine. 2-Methylpropanoyl-CoA + Enzyme N6-(dihydrolipoyl)lysine <=> CoA + [Dihydrolipoyllysine-residue (2-methylpropanoyl)transferase] S-(2-methylpropanoyl)dihydrolipoyllysine (R02662, EC 2.3.1.168). Catalysed by 2-oxoisovalerate dehydrogenase E2 component (dihydrolipoyl transacylase): 137974183.
  (9Z,12Z,15Z)-Octadecatrienoic acid <=> Phosphatidylcholine. Phosphatidylcholine + H2O <=> 1-Acyl-sn-glycero-3-phosphocholine + (9Z,12Z,15Z)-Octadecatrienoic acid (R07859, EC 3.1.1.4). Catalysed by secretory phospholipase A2: 137983496, 138006295, 138006296, 138006297; phospholipase B1, membrane-associated: 137979341; cytosolic phospholipase A2: 137971195.
  Phosphatidylcholine <=> Phosphatidate. Phosphatidylcholine + H2O <=> Phosphatidate + Choline (R01310, EC 3.1.4.4). Catalysed by phospholipase D1/2: 137976575, 137994938, 138007537; phospholipase D3/4: 137972984.
  Phosphatidylcholine <=> Phosphatidylserine. Phosphatidylcholine + L-Serine <=> Phosphatidylserine + Choline (R07377). Catalysed by phosphatidylserine synthase 1: 138004346.
  2-Phenylacetamide <=> Phenylacetic acid. 2-Phenylacetamide + H2O <=> Phenylacetic acid + Ammonia (R02540, EC 3.5.1.4). Catalysed by amidase: 137968158, 138013266.
  3-Fumarylpyruvate <=> Fumarate + Pyruvate. 3-Fumarylpyruvate + H2O <=> Fumarate + Pyruvate (R01085, EC 3.7.1.5). Catalysed by acylpyruvate hydrolase: 138006462, 138006463.
  L-Phenylalanine <=> L-Tyrosine. Tetrahydrobiopterin + L-Phenylalanine + Oxygen <=> Dihydrobiopterin + L-Tyrosine + H2O (R01795, EC 1.14.16.1). Catalysed by phenylalanine-4-hydroxylase: 138007194.
  Caffeate <=> Caffeoyl-CoA. ATP + Caffeate + CoA <=> AMP + Diphosphate + Caffeoyl-CoA (R01943, EC 6.2.1.12). Catalysed by 4-coumarate--CoA ligase: 137990073, 137990076.
  Ferulate <=> Feruloyl-CoA. ATP + Ferulate + CoA <=> AMP + Diphosphate + Feruloyl-CoA (R02194, EC 6.2.1.12). Catalysed by 4-coumarate--CoA ligase: 137990073, 137990076.
  Sinapate <=> Sinapoyl-CoA. ATP + Sinapate + CoA <=> AMP + Diphosphate + Sinapoyl-CoA (R02221, EC 6.2.1.12). Catalysed by 4-coumarate--CoA ligase: 137990073, 137990076.
  5-Hydroxyferulic acid <=> 5-Hydroxyferuloyl-CoA. 5-Hydroxyferulic acid + CoA + ATP <=> 5-Hydroxyferuloyl-CoA + AMP + Diphosphate (R06583, EC 6.2.1.12). Catalysed by 4-coumarate--CoA ligase: 137990073, 137990076.
  4-Coumaryl alcohol <=> p-Hydroxyphenyl lignin (R04007, EC 1.11.1.7). Catalysed by peroxiredoxin 6: 137993514.
  Coniferyl alcohol <=> Guaiacyl lignin (R02596, EC 1.11.1.7). Catalysed by peroxiredoxin 6: 137993514.
  Sinapyl alcohol <=> Syringyl lignin (R03919, EC 1.11.1.7). Catalysed by peroxiredoxin 6: 137993514.
  2,3-Bisphospho-D-glycerate <=> 2-Phospho-D-glycerate. 2,3-Bisphospho-D-glycerate + H2O <=> 2-Phospho-D-glycerate + Orthophosphate (R09532, EC 3.1.3.80). Catalysed by multiple inositol-polyphosphate phosphatase / 2,3-bisphosphoglycerate 3-phosphatase: 137969636.
  D-Ribulose 5-phosphate <=> D-Ribulose. ATP + D-Ribulose <=> ADP + D-Ribulose 5-phosphate (R01526, EC 2.7.1.47). Catalysed by D-ribulokinase: 137974314.
  GTP <=> GMP. GTP + H2O <=> GMP + Diphosphate (R00426, EC 3.6.1.9). Catalysed by ectonucleotide pyrophosphatase/phosphodiesterase family member 1/3: 137973717.
  GMP <=> GDP. GDP + H2O <=> GMP + Orthophosphate (R00328, EC 3.6.1.6). Catalysed by ectonucleoside triphosphate diphosphohydrolase 5/6: 137985300; soluble calcium-activated nucleotidase 1: 137972039; ectonucleoside triphosphate diphosphohydrolase 4: 138006538.
  GDP <=> GTP. GTP + Pyruvate <=> GDP + Phosphoenolpyruvate (R00430, EC 2.7.1.40). Catalysed by pyruvate kinase: 138008257.
  GTP <=> 3',5'-Cyclic GMP. GTP <=> 3',5'-Cyclic GMP + Diphosphate (R00434, EC 4.6.1.1, 4.6.1.2). Catalysed by guanylate cyclase, other: 137971257, 138000684; adenylate cyclase 3: 138004503; adenylate cyclase 6: 138012503; adenylate cyclase 9: 137999523; guanylate cyclase soluble subunit beta: 137999765; atrial natriuretic peptide receptor 1: 137984326.
  3',5'-Cyclic GMP <=> GMP. 3',5'-Cyclic GMP + H2O <=> GMP (R01234, EC 3.1.4.17, 3.1.4.35). Catalysed by dual 3',5'-cyclic-AMP and -GMP phosphodiesterase 11: 137999643; calcium/calmodulin-dependent 3',5'-cyclic nucleotide phosphodiesterase: 137985105; retinal rod rhodopsin-sensitive cGMP 3',5'-cyclic phosphodiesterase subunit delta: 137997916; high affinity cGMP-specific 3',5'-cyclic phosphodiesterase 9: 137997909; cGMP-specific 3',5'-cyclic phosphodiesterase, invertebrate: 138007060; cGMP-dependent 3',5'-cyclic phosphodiesterase: 137999926; cAMP and cAMP-inhibited cGMP 3',5'-cyclic phosphodiesterase 10: 137975002, 137997092; cGMP-inhibited 3',5'-cyclic phosphodiesterase A: 138008067.
  Guanine <=> GMP. GMP + Diphosphate <=> Guanine + 5-Phospho-alpha-D-ribose 1-diphosphate (R01229, EC 2.4.2.8). Catalysed by hypoxanthine phosphoribosyltransferase: 138012893.
  Xanthine <=> Xanthosine 5'-phosphate. Xanthosine 5'-phosphate + Diphosphate <=> Xanthine + 5-Phospho-alpha-D-ribose 1-diphosphate (R02142, EC 2.4.2.8). Catalysed by hypoxanthine phosphoribosyltransferase: 138012893.
  Xanthosine 5'-phosphate <=> Xanthosine. Xanthosine 5'-phosphate + H2O <=> Xanthosine + Orthophosphate (R02719, EC 3.1.3.5). Catalysed by 5'-nucleotidase: 137996665, 137996667, 137996669, 137996671.
  Xanthosine <=> Xanthine. Xanthosine + Orthophosphate <=> Xanthine + alpha-D-Ribose 1-phosphate (R02297, EC 2.4.2.1). Catalysed by purine-nucleoside phosphorylase: 137983259.
  1,7-Dimethylxanthine <=> 1,7-Dimethyluric acid. 1,7-Dimethylxanthine + Oxygen + H2O <=> 1,7-Dimethyluric acid + Hydrogen peroxide (R07977, EC 1.17.3.2). Catalysed by xanthine dehydrogenase/oxidase: 137999921.
  dGTP <=> dGMP. dGTP + H2O <=> dGMP + Diphosphate (R01855, EC 3.6.1.-). Catalysed by XTP/dITP diphosphohydrolase: 137993045.
  Deoxyguanosine <=> dGMP. dGMP + H2O <=> Deoxyguanosine + Orthophosphate (R01968, EC 3.1.3.5, 3.1.3.89). Catalysed by 5'-deoxynucleotidase: 137990979; 5'-nucleotidase: 137996665, 137996667, 137996669, 137996671.
  Deoxyguanosine <=> Guanine. Deoxyguanosine + Orthophosphate <=> Guanine + 2-Deoxy-D-ribose 1-phosphate (R01969, EC 2.4.2.1). Catalysed by purine-nucleoside phosphorylase: 137983259.
  Tetrahydrofolate <=> 10-Formyltetrahydrofolate. 10-Formyltetrahydrofolate + NADP+ + H2O <=> Tetrahydrofolate + CO2 + NADPH + H+ (R00941, EC 1.5.1.6). Catalysed by formyltetrahydrofolate dehydrogenase: 138011626.
  Tetrahydrofolate <=> Folinic acid. Folinic acid + L-Glutamate <=> Tetrahydrofolate + N-Formyl-L-glutamate (R03189, EC 2.1.2.5). Catalysed by glutamate formiminotransferase / formiminotetrahydrofolate cyclodeaminase: 138012759.
  Folinic acid <=> 5,10-Methenyltetrahydrofolate. ATP + Folinic acid + H+ <=> ADP + Orthophosphate + 5,10-Methenyltetrahydrofolate (R02301, EC 6.3.3.2). Catalysed by 5-formyltetrahydrofolate cyclo-ligase: 137967720.
  5,10-Methenyltetrahydrofolate <=> 5-Formiminotetrahydrofolate. 5-Formiminotetrahydrofolate + H+ <=> 5,10-Methenyltetrahydrofolate + Ammonia (R02302, EC 4.3.1.4). Catalysed by glutamate formiminotransferase / formiminotetrahydrofolate cyclodeaminase: 138012759.
  Tetrahydrofolate <=> 10-Formyltetrahydrofolate. L-Methionyl-tRNA + 10-Formyltetrahydrofolate <=> Tetrahydrofolate + N-Formylmethionyl-tRNA (R03940, EC 2.1.2.9). Catalysed by methionyl-tRNA formyltransferase: 138008299.
  Tetrahydrofolate <=> 5,10-Methenyltetrahydrofolate. 5'-Phosphoribosylglycinamide + 5,10-Methenyltetrahydrofolate + H2O <=> 5'-Phosphoribosyl-N-formylglycinamide + Tetrahydrofolate (R04326, EC 2.1.2.2). Catalysed by phosphoribosylamine--glycine ligase / phosphoribosylglycinamide formyltransferase / phosphoribosylformylglycinamidine cyclo-ligase: 137996879, 137998136.
  Thiosulfate <=> Sulfite. Thiosulfate + Cyanide ion <=> Sulfite + Thiocyanate (R01931, EC 2.8.1.1). Catalysed by thiosulfate/3-mercaptopyruvate sulfurtransferase: 137973024, 137974945.
  AMP <=> Adenosine. ATP + Adenosine <=> ADP + AMP (R00185, EC 2.7.1.20). Catalysed by adenosine kinase: 138007473.
  Adenosine <=> Adenine. Adenosine + Orthophosphate <=> Adenine + alpha-D-Ribose 1-phosphate (R01561, EC 2.4.2.1). Catalysed by purine-nucleoside phosphorylase: 137983259; purine-nucleoside/S-methyl-5'-thioadenosine phosphorylase / adenosine deaminase: 137977753.
  AMP <=> Adenine. AMP + Diphosphate <=> Adenine + 5-Phospho-alpha-D-ribose 1-diphosphate (R00190, EC 2.4.2.7). Catalysed by adenine phosphoribosyltransferase: 137992571.
  P1,P4-Bis(5'-adenosyl)tetraphosphate <=> ATP. P1,P4-Bis(5'-adenosyl)tetraphosphate + H2O <=> ATP + AMP (R00184, EC 3.6.1.17). Catalysed by bis(5'-nucleosidyl)-tetraphosphatase: 137991121.
  ATP <=> AMP. ATP + H2O <=> AMP + Diphosphate (R00087, EC 3.6.1.9). Catalysed by ectonucleotide pyrophosphatase/phosphodiesterase family member 1/3: 137973717.
